EMBL GEMs Helicobacter fennelliae MRY12 0050: Tyrosine, Tryptophan, and Phenylalanine Metabolism
Organism: Helicobacter fennelliae MRY12 0050
20 reactions and 23 genes.
The model file names no subsystems; reactions are grouped by the subsystem or pathway that their identifiers have in BiGG, VMH, KEGG or MetaCyc, so a group may be only a fragment of its pathway.

1. 3-deoxy-D-arabino-heptulosonate 7-phosphate synthetase (DDPA), EC 2.5.1.54
   D-Erythrose 4-phosphate + H2O + Phosphoenolpyruvate → 2-Dehydro-3-deoxy-D-arabino-heptonate 7-phosphate + Phosphate  (cytosol)
   Genes: WP_023946148.1

2. 3-dehydroquinate synthase (DHQS), EC 4.2.3.4
   2-Dehydro-3-deoxy-D-arabino-heptonate 7-phosphate → 3-Dehydroquinate + Phosphate  (cytosol)
   Genes: WP_023947677.1

3. 3-dehydroquinate dehydratase, irreversible (DHQTi), EC 4.2.1.10
   3-Dehydroquinate → 3-Dehydroshikimate + H2O  (cytosol)
   Genes: WP_023946321.1

4. Shikimate dehydrogenase (SHK3Dr), EC 1.1.1.282
   3-Dehydroshikimate + H+ + NADPH ⇌ NADP+ + Shikimate  (cytosol)
   Genes: WP_023949613.1

5. Shikimate kinase (SHKK), EC 2.7.1.71
   ATP + Shikimate → ADP + H+ + Shikimate 5-phosphate  (cytosol)
   Genes: WP_034550174.1

6. 3-phosphoshikimate 1-carboxyvinyltransferase (PSCVT), EC 2.5.1.19
   Phosphoenolpyruvate + Shikimate 5-phosphate ⇌ 5-O-(1-Carboxyvinyl)-3-phosphoshikimate + Phosphate  (cytosol)
   Genes: WP_023948418.1

7. Chorismate synthase (CHORS), EC 4.2.3.5
   5-O-(1-Carboxyvinyl)-3-phosphoshikimate → Chorismate + Phosphate  (cytosol)
   Genes: WP_023949046.1

8. Anthranilate synthase (ANS), EC 4.1.3.27
   Chorismate + L-Glutamine → Anthranilate + L-Glutamate + H+ + Pyruvate  (cytosol)
   Genes: WP_023946029.1 or WP_023946030.1 or (WP_023946029.1 and WP_023946030.1)

9. Anthranilate phosphoribosyltransferase (ANPRT), EC 2.4.2.18
   Anthranilate + 5-Phospho-alpha-D-ribose 1-diphosphate → Diphosphate + N-(5-Phospho-D-ribosyl)anthranilate  (cytosol)
   Genes: WP_023946029.1 or WP_023946030.1 or WP_034549049.1

10. Phosphoribosylanthranilate isomerase (irreversible) (PRAIi), EC 5.3.1.24
   N-(5-Phospho-D-ribosyl)anthranilate → 1-(2-Carboxyphenylamino)-1-deoxy-D-ribulose 5-phosphate  (cytosol)
   Genes: WP_023946035.1

11. Indole-3-glycerol-phosphate synthase (IGPS), EC 4.1.1.48
   1-(2-Carboxyphenylamino)-1-deoxy-D-ribulose 5-phosphate + H+ → C'-(3-Indolyl)-glycerol 3-phosphate + CO2 + H2O  (cytosol)
   Genes: WP_023946032.1

12. Tryptophan synthase (indoleglycerol phosphate) (TRPS1), EC 4.2.1.20
   C'-(3-Indolyl)-glycerol 3-phosphate + L-Serine → Glyceraldehyde 3-phosphate + H2O + L-Tryptophan  (cytosol)
   Genes: WP_023946037.1 and WP_023946039.1

13. Tryptophan synthase (indoleglycerol phosphate) (TRPS3), EC 4.2.1.20
   C'-(3-Indolyl)-glycerol 3-phosphate → Glyceraldehyde 3-phosphate + Indole  (cytosol)
   Genes: WP_023946039.1

14. Tryptophan synthase (indole) (TRPS2), EC 4.2.1.20
   Indole + L-Serine → H2O + L-Tryptophan  (cytosol)
   Genes: WP_023946037.1 or WP_023946774.1

15. Phenylalanine transaminase (PHETA1), EC 2.6.1.9
   2-Oxoglutarate + L-Phenylalanine ⇌ L-Glutamate + Phenylpyruvate  (cytosol)
   Genes: WP_023945930.1 or WP_023948834.1 or WP_023949303.1 or WP_023949377.1 or WP_023949595.1 or WP_023949695.1

16. Tyrosine transaminase (TYRTA), EC 2.6.1.1, 2.6.1.5, 2.6.1.57
   2-Oxoglutarate + L-Tyrosine ⇌ 3-(4-Hydroxyphenyl)pyruvate + L-Glutamate  (cytosol)
   Genes: WP_023945930.1 or WP_023948834.1 or WP_023949303.1 or WP_023949377.1 or WP_023949595.1

17. Chorismate mutase (CHORM), EC 5.4.99.5
   Chorismate → Prephenate  (cytosol)
   Genes: WP_023948340.1

18. Prephenate dehydrogenase (PPND), EC 1.3.1.12
   NAD+ + Prephenate → 3-(4-Hydroxyphenyl)pyruvate + CO2 + NADH  (cytosol)
   Genes: WP_023949317.1

19. Prephenate dehydratase (PPNDH), EC 4.2.1.91
   H+ + Prephenate → CO2 + H2O + Phenylpyruvate  (cytosol)
   Genes: WP_023948340.1

20. Indole 3 pyruvate decarboxylase (INDPYRD), EC 4.1.1.74
   H+ + Indolepyruvate ⇌ CO2 + Indole 3 acetaldehyde  (cytosol)